One subsystem of Lactobacillus rhamnosus strain Lrh1 (Tjmoutinho/Lactobacillus), a genome-scale metabolic model of Lacticaseibacillus rhamnosus: 4 reactions and 3 genes.
The model file names no subsystems; reactions are grouped by the subsystem or pathway that their identifiers have in BiGG, VMH, KEGG or MetaCyc, so a group may be only a fragment of its pathway.

1. rxn03366, EC 1.2.1.-
   H2O + NADP + 5-(2'-Formylethyl)-4,6-dihydroxypicolinate <-> NADPH + 2 H+ + 5-(2'-Carboxyethyl)-4,6-dihydroxypicolinate  (cytosol)
   Genes: 47715_._149_._peg_._2301

2. rxn03365, EC 1.2.1.-
   H2O + NAD + 5-(2'-Formylethyl)-4,6-dihydroxypicolinate <-> NADH + 2 H+ + 5-(2'-Carboxyethyl)-4,6-dihydroxypicolinate  (cytosol)
   Genes: 47715_._149_._peg_._2301

3. 2-oxoadipate dehydrogenase complex, EC 1.2.4.2, 1.8.1.4, 2.3.1.61
   NAD + CoA + H+ + 2-Oxoadipate <-> NADH + CO2 + Glutaryl-CoA  (cytosol)
   Genes: 47715_._149_._peg_._1192

4. Indole-3-acetamide amidohydrolase, EC 3.5.1.4
   H2O + Indole-3-acetamide -> NH3 + Indoleacetate  (cytosol)
   Genes: 47715_._149_._peg_._2376

Genes: 47715_._149_._peg_._2301, 47715_._149_._peg_._1192, 47715_._149_._peg_._2376

Subsystem: Tryptophan metabolism